Metamodel_130_non_blocked (migp11/consistency-analysis): Alanine, aspartate and glutamate metabolism
Organism: an organism or community that the file does not name
22 reactions.
The model file names no subsystems; reactions are grouped by the subsystem or pathway that their identifiers have in BiGG, VMH, KEGG or MetaCyc, so a group may be only a fragment of its pathway.

- L-Alanine + Glyoxalate <-> Pyruvate + Glycine in the cytosol. L-Alanine:glyoxylate aminotransferase (EC 2.6.1.44), no gene assigned.
- L-Alanine + 2-Oxoglutarate <-> DL-Glutaminic acid + Pyruvate in the cytosol. L-Alanine:2-oxoglutarate aminotransferase (EC 2.6.1.2), no gene assigned.
- NAD + L-Alanine + H2O <-> NADH + NH3 + Pyruvate + H+ in the cytosol. L-Alanine:NAD+ oxidoreductase (deaminating) (EC 1.4.1.1), no gene assigned.
- NADP + 2 DL-Glutaminic acid <-> H+ + 2-Oxoglutarate + L-Glutamine + NADPH in the cytosol. L-Glutamate:NADP+ oxidoreductase (transaminating) (EC 1.4.1.13), no gene assigned.
- NAD + DL-Glutaminic acid + H2O <-> NH3 + NADH + H+ + 2-Oxoglutarate in the cytosol. L-Glutamate:NAD+ oxidoreductase (deaminating) (EC 1.4.1.2, 1.4.1.3, 1.4.1.4), no gene assigned.
- NADP + DL-Glutaminic acid + H2O <-> H+ + NH3 + NADPH + 2-Oxoglutarate in the cytosol. L-Glutamate:NADP+ oxidoreductase (deaminating) (EC 1.4.1.3, 1.4.1.4), no gene assigned.
- L-Aspartate + 2-Oxoglutarate <-> DL-Glutaminic acid + Oxaloacetate in the cytosol. L-Aspartate:2-oxoglutarate aminotransferase (EC 2.6.1.1), no gene assigned.
- NH3 + ATP + DL-Glutaminic acid -> Phosphate + ADP + H+ + L-Glutamine in the cytosol. L-Glutamate:ammonia ligase (ADP-forming) (EC 6.3.1.2), no gene assigned.
- L-Glutamine + H2O -> NH3 + DL-Glutaminic acid in the cytosol. L-Glutamine amidohydrolase (EC 3.5.1.2, 3.5.1.38, 6.3.5.4), no gene assigned.
- DL-Glutaminic acid + H+ -> CO2 + GABA in the cytosol. L-Glutamate 1-carboxy-lyase (EC 4.1.1.15), no gene assigned.
- 2-Oxoglutarate + GABA <-> 4-Oxobutanoate + DL-Glutaminic acid in the cytosol. 4-Aminobutanoate:2-oxoglutarate aminotransferase (EC 2.6.1.19), no gene assigned.
- NAD + 1-Pyrroline-5-carboxylate + 2 H2O <-> H+ + NADH + DL-Glutaminic acid in the cytosol. L-1-Pyrroline-5-carboxylate:NAD+ oxidoreductase (EC 1.5.1.12), no gene assigned.
- L-Glutamine + D-fructose-6-phosphate <-> D-Glucosamine phosphate + DL-Glutaminic acid in the cytosol. L-Glutamine:D-fructose-6-phosphate aminotransferase (hexose (EC 2.6.1.16), no gene assigned.
- NAD + H2O + 4-Oxobutanoate <-> NADH + Succinate + 2 H+ in the cytosol. Succinate-semialdehyde:NAD+ oxidoreductase (EC 1.2.1.16, 1.2.1.24), no gene assigned.
- 4-Oxobutanoate + NADP + H2O <-> Succinate + 2 H+ + NADPH in the cytosol. Succinate-semialdehyde:NADP+ oxidoreductase (EC 1.2.1.16, 1.2.1.79), no gene assigned.
- ATP + L-Aspartate + L-Glutamine + H2O -> PPi + DL-Glutaminic acid + AMP + L-Asparagine in the cytosol. L-aspartate:L-glutamine amido-ligase (AMP-forming) (EC 6.3.5.4), no gene assigned.
- H2O + L-Asparagine -> NH3 + L-Aspartate in the cytosol. L-Asparagine amidohydrolase (EC 3.5.1.1, 3.5.1.38), no gene assigned.
- L-Aspartate + O2 + H2O -> H2O2 + NH3 + Oxaloacetate in the cytosol. L-Aspartic acid:oxygen oxidoreductase (deaminating) (EC 1.4.3.16, 1.4.3.2), no gene assigned.
- ATP + L-Aspartate + NH3 -> PPi + AMP + L-Asparagine in the cytosol. L-Aspartate:ammonia ligase (AMP-forming) (EC 6.3.1.1, 6.3.5.4), no gene assigned.
- L-Aspartate <-> Fumarate + NH3 in the cytosol. L-Aspartate ammonia-lyase (EC 3.5.1.38, 4.3.1.1), no gene assigned.
- L-Argininosuccinate <-> Fumarate + L-Arginine in the cytosol. N-(L-Argininosuccinate) arginie-lyase (EC 4.3.2.1), no gene assigned.
- Citrulline + ATP + L-Aspartate <-> PPi + AMP + L-Argininosuccinate in the cytosol. L-Citrulline:L-aspartate ligase (AMP-forming) (EC 6.3.4.5), no gene assigned.